AGORA2 Shigella sonnei 4822 66: Plant polysaccharide degradation
Organism: Shigella sonnei 4822 66
4 reactions and 1 gene.

1. a-galactosidase (melibiose) (GALS3), EC 3.2.1.22
   H2O + Melibiose → D-Galactose + D-glucose  (cytosol)
   Genes: BD96_RS01415

2. a-galactosidase (stachyose) (STYSGH), EC 3.2.1.22
   H2O + Stachyose ⇌ D-Galactose + Raffinose  (cytosol)
   Genes: BD96_RS01415

3. Raffinose galactohydrolase (RAFGH), EC 3.2.1.22
   H2O + Raffinose → D-Galactose + Sucrose  (cytosol)
   Genes: BD96_RS01415

4. sucrose hydrolyzing enzyme (SUCR), EC 3.2.1.26
   H2O + Sucrose → D-Fructose + D-glucose  (cytosol)